# Sulfur cycle - Neisseria chenwenguii
KEGG pathway nei01320
Organism: Neisseria chenwenguii (Prokaryotes > Bacteria > Betaproteobacteria > Neisseria)
Genes are placed on KEGG's reference pathway by orthology. The organism may not use every step.
Class: Pathway map

Assimilatory sulfate reduction, sulfate => H2S (module M00176, partly present):
1) Sulfate => Adenylyl sulfate. ATP + Sulfate <=> Diphosphate + Adenylyl sulfate (R00529, EC 2.7.7.4). Catalysed by sulfate adenylyltransferase subunit 1: BG910_01210; sulfate adenylyltransferase subunit 2: BG910_00845.
2) Adenylyl sulfate => 3'-Phosphoadenylyl sulfate. Reaction R00509. No gene is listed for this step.
3) 3'-Phosphoadenylyl sulfate => Sulfite. Thioredoxin + 3'-Phosphoadenylyl sulfate <=> Thioredoxin disulfide + Sulfite + Adenosine 3',5'-bisphosphate (R02021, EC 1.8.4.8). Catalysed by phosphoadenosine phosphosulfate reductase: BG910_11735.
4) Sulfite => Hydrogen sulfide. Hydrogen sulfide + 3 NADP+ + 3 H2O <=> Sulfite + 3 NADPH + 3 H+ (R00858, EC 1.8.1.2). Catalysed by sulfite reductase (NADPH) flavoprotein alpha-component: BG910_11770; sulfite reductase (NADPH) hemoprotein beta-component: cysI (BG910_11310).

Further reactions:
Hydrogen sulfide => L-Cysteine. O-Acetyl-L-serine + Hydrogen sulfide <=> L-Cysteine + Acetate (R00897, EC 2.5.1.47). Catalysed by cysteine synthase: cysK (BG910_01980).

Modules complete in this genome:
Cysteine biosynthesis, serine => cysteine (M00021)
